Cardiolipin Biosynthesis CL(18:1(9Z)/22:5(7Z,10Z,13Z,16Z,19Z)/18:2(9Z,12Z)/20:3(11Z,14Z,17Z)) (SMP0216148)

Organism: Homo sapiens
Category: Metabolite Pathway / Metabolic

Summary
Cardiolipin (CL) is an important component of the inner mitochondrial membrane where it constitutes about 20% of the total lipid composition. It is essential for the optimal function of numerous enzymes that are involved in mitochondrial energy metabolism (Wikipedia). Cardiolipin biosynthesis occurs mainly in the mitochondria, but there also exists an alternative synthesis route for CDP-diacylglycerol that takes place in the endoplasmic reticulum. This second route may supplement this pathway. All membrane-localized enzymes are coloured dark green in the image. First, dihydroxyacetone phosphate (or glycerone phosphate) from glycolysis is used by the cytosolic enzyme glycerol-3-phosphate dehydrogenase [NAD(+)] to synthesize sn-glycerol 3-phosphate. Second, the mitochondrial outer membrane enzyme glycerol-3-phosphate acyltransferase esterifies an acyl-group to the sn-1 position of sn-glycerol 3-phosphate to form 1-acyl-sn-glycerol 3-phosphate (lysophosphatidic acid or LPA). Third, the enzyme 1-acyl-sn-glycerol-3-phosphate acyltransferase converts LPA into phosphatidic acid (PA or 1,2-diacyl-sn-glycerol 3-phosphate) by esterifying an acyl-group to the sn-2 position of the glycerol backbone. PA is then transferred to the inner mitochondrial membrane to continue cardiolipin synthesis. Fourth, magnesium-dependent phosphatidate cytidylyltransferase catalyzes the conversion of PA into CDP-diacylglycerol. Fifth, CDP-diacylglycerol--glycerol-3-phosphate 3-phosphatidyltransferase synthesizes phosphatidylglycerophosphate (PGP). Sixth, phosphatidylglycerophosphatase and protein-tyrosine phosphatase dephosphorylates PGP to form phosphatidylglycerol (PG). Last, cardiolipin synthase catalyzes the synthesis of cardiolipin by transferring a phosphatidyl group from a second CDP-diacylglycerol to PG. It requires a divalent metal cation cofactor.

Proteins
Glycerol-3-phosphate dehydrogenase [NAD(+)], cytoplasmic (GPD1, P21695); 1-Acyl-sn-glycerol-3-phosphate acyltransferase epsilon (AGPAT5, Q9NUQ2); Phosphatidate cytidylyltransferase 2 (CDS2, O95674); CDP-diacylglycerol--glycerol-3-phosphate 3-phosphatidyltransferase, mitochondrial (PGS1, Q32NB8); Phosphatidylglycerophosphatase and protein-tyrosine phosphatase 1 (PTPMT1, Q8WUK0); Cardiolipin synthase (CRLS1, Q9UJA2); Glycerol-3-phosphate acyltransferase

Genes in the diagram
GPAM

Metabolites
CDP-DG(18:1(9Z)/22:5(7Z,10Z,13Z,16Z,19Z)); Clupanodonoyl-CoA; Coenzyme A; Cytidine monophosphate; Cytidine triphosphate; Dihydroxyacetone phosphate; Glycerol 3-phosphate; Hydrogen Ion; LysoPA(18:1(9Z)/0:0); NAD; NADH; Oleoyl-CoA; PA(18:1(9Z)/22:5(7Z,10Z,13Z,16Z,19Z)); PG(16:0/16:0); PGP(18:1(9Z)/22:5(7Z,10Z,13Z,16Z,19Z)); Phosphate; Pyrophosphate; Water

Reactions among these elements
1. Dihydroxyacetone phosphate + NADH => Glycerol 3-phosphate + NAD; enzyme: Glycerol-3-phosphate dehydrogenase [NAD(+)], cytoplasmic (GPD1)
2. Oleoyl-CoA + Glycerol 3-phosphate => Coenzyme A + LysoPA(18:1(9Z)/0:0); enzyme: Glycerol-3-phosphate acyltransferase (GPAM), glycerol-3-phosphate acyltransferase
3. LysoPA(18:1(9Z)/0:0) + Clupanodonoyl-CoA => PA(18:1(9Z)/22:5(7Z,10Z,13Z,16Z,19Z)) + Coenzyme A; enzyme: 1-Acyl-sn-glycerol-3-phosphate acyltransferase epsilon (AGPAT5)
4. Cytidine triphosphate + PA(18:1(9Z)/22:5(7Z,10Z,13Z,16Z,19Z)) => Pyrophosphate + CDP-DG(18:1(9Z)/22:5(7Z,10Z,13Z,16Z,19Z)); enzyme: Phosphatidate cytidylyltransferase 2 (CDS2)
5. CDP-DG(18:1(9Z)/22:5(7Z,10Z,13Z,16Z,19Z)) + Glycerol 3-phosphate => PGP(18:1(9Z)/22:5(7Z,10Z,13Z,16Z,19Z)) + Cytidine monophosphate; enzyme: CDP-diacylglycerol--glycerol-3-phosphate 3-phosphatidyltransferase, mitochondrial (PGS1)

References
PMID 16678169, PMID 21173190, PMID 22409430, PMID 18238778, PMID 24549054, PMID 7772607, PMID 14702039, PMID 17974005